# Cardiolipin Biosynthesis CL(18:1(9Z)/18:3(9Z,12Z,15Z)/20:1(11Z)/22:1(13Z)) (SMP0081695, PW082711)

Organism: Arabidopsis thaliana
Category: Metabolic

## Steps
1. NADH + Dihydroxyacetone phosphate + Hydrogen Ion => NAD + Glycerol 3-phosphate; catalysed by Glycerol-3-phosphate dehydrogenase [NAD(+)], chloroplastic (DHAPRD)
2. Oleoyl-CoA + Glycerol 3-phosphate => Coenzyme A + LPA(18:1(9Z)/0:0); catalysed by glycerol-3-phosphate acyltransferase 1 (GPAT1)
3. LPA(18:1(9Z)/0:0) + alpha-Linolenoyl-CoA => Coenzyme A + PA(18:1(9Z)/18:3(9Z,12Z,15Z)); catalysed by 1-acyl-sn-glycerol-3-phosphate acyltransferase 3 (LPAT3)
4. Transport: PA(18:1(9Z)/18:3(9Z,12Z,15Z)) [Mitochondrial Outer Membrane] => PA(18:1(9Z)/18:3(9Z,12Z,15Z)) [Mitochondrial Inner Membrane]
5. Cytidine triphosphate + PA(18:1(9Z)/18:3(9Z,12Z,15Z)) => CDP-DG(18:1(9Z)/18:3(9Z,12Z,15Z)) + Pyrophosphate; catalysed by Phosphatidate cytidylyltransferase 1 (CDS1); EC 2.7.7.41
6. CDP-DG(18:1(9Z)/18:3(9Z,12Z,15Z)) + Glycerol 3-phosphate => Cytidine monophosphate + PGP(18:1(9Z)/18:3(9Z,12Z,15Z)); catalysed by CDP-diacylglycerol--glycerol-3-phosphate 3-phosphatidyltransferase 1, chloroplastic (PGP1); EC 2.7.8.5
7. Water + PGP(18:1(9Z)/18:3(9Z,12Z,15Z)) => PG(18:1(9Z)/18:3(9Z,12Z,15Z)) + Phosphate; catalysed by Putative dual specificity protein phosphatase DSP8 (AT2G35680)
8. PG(18:1(9Z)/18:3(9Z,12Z,15Z)) + CDP-DG(20:1(11Z)/22:1(13Z)) => Cytidine monophosphate + CL(18:1(9Z)/18:3(9Z,12Z,15Z)/20:1(11Z)/22:1(13Z)); catalysed by Cardiolipin synthase (CMP-forming), mitochondrial (CLS)

## Linked pathways
Glycolysis via Dihydroxyacetone phosphate

## Proteins
Cardiolipin synthase (CMP-forming), mitochondrial (CLS, Q93YW7); Phosphatidate cytidylyltransferase 1 (CDS1, O04928); 1-acyl-sn-glycerol-3-phosphate acyltransferase 3 (LPAT3, Q9SYC8); Putative dual specificity protein phosphatase DSP8 (AT2G35680, Q9ZQP1); glycerol-3-phosphate acyltransferase 1 (GPAT1, Q9SHJ5); CDP-diacylglycerol--glycerol-3-phosphate 3-phosphatidyltransferase 1, chloroplastic (PGP1, O80952); Glycerol-3-phosphate dehydrogenase [NAD(+)] 1, chloroplastic (DHAPRD, Q9SCX9)

## Metabolites
CDP-DG(18:1(9Z)/18:3(9Z,12Z,15Z)); CDP-DG(20:1(11Z)/22:1(13Z)); CL(18:1(9Z)/18:3(9Z,12Z,15Z)/20:1(11Z)/22:1(13Z)); Coenzyme A; Cytidine monophosphate; Cytidine triphosphate; Dihydroxyacetone phosphate; Glycerol 3-phosphate; Hydrogen Ion; LPA(18:1(9Z)/0:0); NAD; NADH; Oleoyl-CoA; PA(18:1(9Z)/18:3(9Z,12Z,15Z)); PG(18:1(9Z)/18:3(9Z,12Z,15Z)); PGP(18:1(9Z)/18:3(9Z,12Z,15Z)); Phosphate; Pyrophosphate; Water; alpha-Linolenoyl-CoA

## Description
Cardiolipin (CL) is an important component of the inner mitochondrial membrane, and it is essential for the optimal function of numerous enzymes that are involved in mitochondrial energy metabolism (Wikipedia). Cardiolipin biosynthesis occurs mainly in the mitochondria. All membrane-localized enzymes are coloured dark green in the image. First, dihydroxyacetone phosphate (or glycerone phosphate) from glycolysis is used by the chloroplastic enzyme glycerol-3-phosphate dehydrogenase [NAD(+)] to synthesize sn-glycerol 3-phosphate. Second, the mitochondrial enzyme glycerol-3-phosphate acyltransferase esterifies an acyl-group to the sn-1 position of sn-glycerol 3-phosphate to form 1-acyl-sn-glycerol 3-phosphate (lysophosphatidic acid or LPA). Third, the enzyme 1-acyl-sn-glycerol-3-phosphate acyltransferase converts LPA into phosphatidic acid (PA or 1,2-diacyl-sn-glycerol 3-phosphate) by esterifying an acyl-group to the sn-2 position of the glycerol backbone. PA is then transferred to the inner mitochondrial membrane to continue cardiolipin synthesis. Fourth, magnesium-dependent phosphatidate cytidylyltransferase catalyzes the conversion of PA into CDP-diacylglycerol. Fifth, CDP-diacylglycerol--glycerol-3-phosphate 3-phosphatidyltransferase synthesizes phosphatidylglycerophosphate (PGP). Sixth, phosphatidylglycerophosphatase and protein-tyrosine phosphatase dephosphorylates PGP to form phosphatidylglycerol (PG). Last, cardiolipin synthase catalyzes the synthesis of cardiolipin by transferring a phosphatidyl group from a second CDP-diacylglycerol to PG. It requires a divalent metal cation cofactor.